Carbohydrate Metabolism: Inositol Phosphate Metabolism in an organism or community that the file does not name
Subsystem of Model Exported from COBRA Toolbox (Diogo-Antunes/MastersProject), a genome-scale metabolic model of an organism or community that the file does not name. It holds 4 reactions and 3 genes.

- D-Glucose-6-phosphate -> 1D-myo-Inositol 1-phosphate in the cytosol. Myo Inositol 1 phosphate synthase (EC 5.5.1.4), no gene assigned.
- H2O-H2O + 1D-myo-Inositol 1-phosphate -> Myo-Inositol + Phosphate in the cytosol. Myo-inositol 1-phosphatase (EC 3.1.3.25), encoded by L_RS02875. PMID 23974365, 26970054, 29147021, 25527553, 30625152, 29020004.
- Myo-Inositol + Nicotinamide-adenine-dinucleotide -> 2-Inosose + H+ + Nicotinamide-adenine-dinucleotide-reduced in the cytosol. Inositol 2-dehydrogenase (EC 1.1.1.18), encoded by L_RS08110.
- 2-Inosose + ATP -> ADP + Dihydroxyacetone-phosphate + 2 H+ + Malonate semialdehyde in the cytosol. Inositol catabolic reactions  lumped, encoded by L_RS09945.